One subsystem of KBase model GCF_000011965.2, a genome-scale metabolic model of Ruegeria pomeroyi DSS-3: 6 reactions and 2 genes.
The model file names no subsystems; reactions are grouped by the subsystem or pathway that their identifiers have in BiGG, VMH, KEGG or MetaCyc, so a group may be only a fragment of its pathway.

reaction | equation | compartment | EC | gene rule | PMID
1D-myo-Inositol 3-phosphate phosphohydrolase | H2O + Inositol 3-phosphate -> Phosphate + L-Inositol | cytosol | 3.1.3.25 | SPO_RS15270 | -
ATP:D-glucose 6-phosphotransferase | ATP + D-Glucose <-> ADP + H+ + D-glucose-6-phosphate | cytosol | 2.7.1.1, 2.7.1.2 | SPO_RS04355 | -
dTTP:alpha-D-glucose-1-phosphate thymidylyltransferase | Glucose-1-phosphate + TTP -> PPi + dTDPglucose | cytosol | 2.7.7.24 | - | -
dTDPglucose 4,6-hydro-lyase | dTDPglucose -> H2O + dTDP-4-oxo-6-deoxy-D-glucose | cytosol | 4.2.1.46 | - | -
dTDP-4-dehydro-6-deoxy-D-glucose 3,5-epimerase | dTDP-4-oxo-6-deoxy-D-glucose -> dTDP-4-oxo-L-rhamnose | cytosol | 5.1.3.13 | - | -
dTDP-6-deoxy-L-mannose:NADP+ 4-oxidoreductase | NADPH + H+ + dTDP-4-oxo-L-rhamnose -> NADP + dTDP-rhamnose | cytosol | 1.1.1.133 | - | -

Genes: SPO_RS15270, SPO_RS04355

Subsystem: Streptomycin biosynthesis